RA2 (SystemsBioinformatics/pub-data): Limonene and pinene degradation
Organism: Pseudomonas putida KT2440
7 reactions and 16 genes.

reaction | equation | compartment | EC | gene rule | PMID
Aldehyde:NAD+ oxidoreductase | H2O + NAD+ + Perillyl aldehyde => NADH + H+ + Perillic acid | system | 1.2.1.3 | PP_2487 or PP_3646 or PP_1948 or PP_0708 or PP_5372 or PP_2694 or PP_5120 or PP_5258 | -
monoterpene epsilon-lactone hydrolase | H2O + (4R,7R)-4-Isopropenyl-7-methyl-2-oxo-oxepanone => (3R)-6-Hydroxy-3-isopropenyl-heptanoate | system | 3.1.1.83 | PP_4218 or PP_3812 | -
isopropenylmethyloxepan-2-one lactonohydrolase | H2O + (3S,6R)-6-Isopropenyl-3-methyl-2-oxo-oxepanone => (5R)-6-Hydroxy-5-isopropenyl-2-methylhexanoate | system | 3.1.1.83 | PP_4218 or PP_3812 | -
4-isopropenyl-7-methyloxepan-2-one lactonohydrolase | H2O + (4S,7R)-4-Isopropenyl-7-methyl-2-oxo-oxepanone => (3S)-6-Hydroxy-3-isopropenyl-heptanoate | system | 3.1.1.83 | PP_4218 or PP_3812 | -
monoterpene epsilon-lactone hydrolase | H2O + (3S,6S)-6-Isopropenyl-3-methyl-2-oxo-oxepanone => (5S)-6-Hydroxy-5-isopropenyl-2-methylhexanoate | system | 3.1.1.83 | PP_4218 or PP_3812 | -
3-hydroxy-2,6-dimethyl-5-methylene-heptanoyl-CoA hydro-lyase | H2O + cis-2-Methyl-5-isopropylhexa-2,5-dienoyl-CoA => 3-Hydroxy-2,6-dimethyl-5-methylene-heptanoyl-CoA | system | 4.2.1.17 | PP_2136 or PP_3491 or PP_3284 or PP_4030 or PP_1412 or PP_3732 | -
trans-2-Methyl-5-isopropylhexa-2,5-dienoyl-CoA hydro-lyase | H2O + trans-2-Methyl-5-isopropylhexa-2,5-dienoyl-CoA => 3-Hydroxy-2,6-dimethyl-5-methylene-heptanoyl-CoA | system | 4.2.1.17 | PP_2136 or PP_3491 or PP_3284 or PP_4030 or PP_1412 or PP_3732 | -